Butanoate metabolism in an organism or community that the file does not name
Subsystem of SRR9206197.asm1 (Gibbons-Lab/2021_microbiome_course_data), a genome-scale metabolic model of an organism or community that the file does not name. It holds 17 reactions and 15 genes.
The model file names no subsystems; reactions are grouped by the subsystem or pathway that their identifiers have in BiGG, VMH, KEGG or MetaCyc, so a group may be only a fragment of its pathway.

reaction | equation | compartment | EC | gene rule | PMID
AAAN | Acetaldehyde + Acetyl-CoA + H+ + Nicotinamide adenine dinucleotide - reduced ⇌ S-acetoin + Coenzyme A + Nicotinamide adenine dinucleotide | cytosol | - | k141_42_30 and k141_90_72 | -
Alcohol dehydrogenase (butanol) NADP depnedent | Butanol + Nicotinamide adenine dinucleotide phosphate → Butanal + H+ + Nicotinamide adenine dinucleotide phosphate - reduced | cytosol | 1.1.1.-, 1.1.1.1, 1.1.1.188, 1.1.1.2, 1.1.1.21 | k141_7_89 | -
Butanol synthase | Butanal + H+ + Nicotinamide adenine dinucleotide - reduced ⇌ 1-Butanol + Nicotinamide adenine dinucleotide | cytosol | 1.1.1.- | k141_24_77 or k141_71_67 or k141_7_89 | -
Butanol synthase (NADPH) | Butanal + H+ + Nicotinamide adenine dinucleotide phosphate - reduced → 1-Butanol + Nicotinamide adenine dinucleotide phosphate | cytosol | 1.1.1.-, 1.1.1.1, 1.1.1.188, 1.1.1.2, 1.1.1.21 | k141_7_89 | -
3-HYDROXYBUTYRATE-DEHYDROGENASE-RXN | (R)-3-Hydroxybutanoate + Nicotinamide adenine dinucleotide ⇌ Acetoacetate + H+ + Nicotinamide adenine dinucleotide - reduced | cytosol | 1.1.1.30 | k141_156_19 | -
R R  butanediol dehydrogenase | R R 2 3 Butanediol + Nicotinamide adenine dinucleotide ⇌ R Acetoin + H+ + Nicotinamide adenine dinucleotide - reduced | cytosol | 1.1.1.4 | k141_124_4 or k141_163_82 | -
Acetoin dehydrogenase | R Acetoin + Nicotinamide adenine dinucleotide → Diacetyl + H+ + Nicotinamide adenine dinucleotide - reduced | cytosol | 1.1.1.303 | k141_156_19 | -
ACTD_1 | Diacetyl + Nicotinamide adenine dinucleotide - reduced + H+ → R Acetoin + Nicotinamide adenine dinucleotide | cytosol | - | k141_7_93 | -
Acetoin dehydrogenase | R Acetoin + Nicotinamide adenine dinucleotide phosphate → Diacetyl + H+ + Nicotinamide adenine dinucleotide phosphate - reduced | cytosol | - | k141_156_19 | -
SAOR | Diacetyl + Nicotinamide adenine dinucleotide - reduced + H+ → S-acetoin + Nicotinamide adenine dinucleotide | cytosol | - | k141_7_93 | -
Butyrate kinase | ATP + Butyrate (n-C4:0) ⇌ ADP + Butanoyl phosphate | cytosol | 2.7.2.7 | k141_41_39 | -
Phosphate butyryltransferase | Butanoyl-CoA + Phosphate ⇌ Butanoyl phosphate + Coenzyme A | cytosol | 2.3.1.19 | k141_163_11 or k141_41_38 | -
HCO3 equilibration reaction | CO2 + H2O ⇌ H+ + Bicarbonate | cytosol | 4.2.1.1 | k141_90_67 or k141_99_22 (can also be spontaneous) | -
T2ECR | Crotonoyl-CoA + H+ + Nicotinamide adenine dinucleotide phosphate - reduced → Butanoyl-CoA + Nicotinamide adenine dinucleotide phosphate | cytosol | - | k141_91_3 | -
BNOCA | Butanoyl-CoA + H+ + Nicotinamide adenine dinucleotide phosphate - reduced → Butanal + Coenzyme A + Nicotinamide adenine dinucleotide phosphate | cytosol | - | k141_7_89 | -
Butyryl-coA reductase (NADH) | Butanoyl-CoA + H+ + Nicotinamide adenine dinucleotide - reduced → Butanal + Coenzyme A + Nicotinamide adenine dinucleotide | cytosol | 1.2.1.10, 1.2.1.57, 1.2.1.87 | k141_7_89 | -
VACOAI_2 | 4 H+ + Vinylacetyl-CoA ⇌ Crotonyl-CoA | cytosol | - | - | -